# Cyanoamino acid metabolism - Sphingopyxis sp. 113P3
KEGG pathway sphp00460
Organism: Sphingopyxis sp. 113P3 (Prokaryotes > Bacteria > Alphaproteobacteria > Sphingopyxis)
The steps and any description are KEGG's general ones. This genome's genes are matched to them by orthology.
Class: Metabolism > Metabolism of other amino acids

Reactions
- alpha-Aminopropiononitrile => Alanine. alpha-Aminopropiononitrile + 2 H2O <=> Alanine + Ammonia (R03542, EC 3.5.5.1). Catalysed by nitrilase: LH20_08400.
- gamma-Amino-gamma-cyanobutanoate => Glutamate. gamma-Amino-gamma-cyanobutanoate + 2 H2O <=> Glutamate + Ammonia (R01887, EC 3.5.5.1). Catalysed by nitrilase: LH20_08400.
- L-Asparagine => L-Aspartate. L-Asparagine + H2O <=> L-Aspartate + Ammonia (R00485, EC 3.5.1.1). Catalysed by L-asparaginase: LH20_09530.
- 3-Cyano-L-alanine => gamma-Glutamyl-beta-cyanoalanine. 3-Cyano-L-alanine + L-Glutamate <=> gamma-Glutamyl-beta-cyanoalanine + H2O (R03970, EC 2.3.2.2). Catalysed by gamma-glutamyltranspeptidase / glutathione hydrolase: LH20_00960, LH20_00965, LH20_02635.
- 3-Aminopropiononitrile => gamma-Glutamyl-beta-aminopropiononitrile. 3-Aminopropiononitrile + L-Glutamate <=> gamma-Glutamyl-beta-aminopropiononitrile + H2O (R03971, EC 2.3.2.2). Catalysed by gamma-glutamyltranspeptidase / glutathione hydrolase: LH20_00960, LH20_00965, LH20_02635.
- Dhurrin => (S)-4-Hydroxymandelonitrile. Dhurrin + H2O <=> (S)-4-Hydroxymandelonitrile + beta-D-Glucose (R10035, EC 3.2.1.21). Catalysed by beta-glucosidase: LH20_06945; beta-glucosidase: LH20_06965.
- Glycine <=> L-Serine. 5,10-Methylenetetrahydrofolate + Glycine + H2O <=> Tetrahydrofolate + L-Serine (R00945, EC 2.1.2.1). Catalysed by glycine hydroxymethyltransferase: glyA (LH20_07540).
- Prunasin => Mandelonitrile. Prunasin + H2O <=> Mandelonitrile + D-Glucose (R02558, EC 3.2.1.21). Catalysed by beta-glucosidase: LH20_06945; beta-glucosidase: LH20_06965.
- Amygdalin => Prunasin. Prunasin + D-Glucose <=> Amygdalin + H2O (R02985, EC 3.2.1.21). Catalysed by beta-glucosidase: LH20_06945; beta-glucosidase: LH20_06965.
- Lotaustralin => (2R)-2-Hydroxy-2-methylbutanenitrile. Lotaustralin + H2O <=> (2R)-2-Hydroxy-2-methylbutanenitrile + beta-D-Glucose (R10039, EC 3.2.1.21). Catalysed by beta-glucosidase: LH20_06945; beta-glucosidase: LH20_06965.
- Linamarin => Acetone cyanohydrin. Linamarin + H2O <=> Acetone cyanohydrin + beta-D-Glucose (R10040, EC 3.2.1.21). Catalysed by beta-glucosidase: LH20_06945; beta-glucosidase: LH20_06965.
